One subsystem of AGORA2 Escherichia coli DEC5D, a genome-scale metabolic model of Escherichia coli DEC5D, version 2.01: 1141 reactions (part 4 of 6).

- glycine betaine [extracellular space] <=> glycine betaine [periplasm]. glycine betaine diffusion extracellular to periplasm, no gene assigned.
- ATP [cytosol] + glycine betaine [periplasm] + H2O [cytosol] => ADP [cytosol] + glycine betaine [cytosol] + H+ [cytosol] + phosphate [cytosol]. Glycine betaine transport via ABC system, periplasmatic, no gene assigned.
- glycine betaine [periplasm] + H+ [periplasm] <=> glycine betaine [cytosol] + H+ [cytosol]. Glycine betaine transport via proton symport, reversible, periplasmatic, no gene assigned.
- Glycerol 3-phosphate [extracellular space] <=> Glycerol 3-phosphate [periplasm]. Glycerol 3-phosphate diffusion extracellular to periplasm, no gene assigned.
- ATP [cytosol] + Glycerol 3-phosphate [periplasm] + H2O [cytosol] => ADP [cytosol] + Glycerol 3-phosphate [cytosol] + H+ [cytosol] + phosphate [cytosol]. sn-Glycerol 3-phosphate transport via ABC system, periplasmatic (EC 3.6.3.20), no gene assigned.
- Glycerol 3-phosphate [periplasm] + H+ [periplasm] => Glycerol 3-phosphate [cytosol] + H+ [cytosol]. glycerol-3-phosphate transport in via proton symport irreversible, periplasmatic, no gene assigned.
- glycolate [extracellular space] <=> glycolate [periplasm]. glycolate diffusion extracellular to periplasm, no gene assigned.
- glycolate [periplasm] + H+ [periplasm] <=> glycolate [cytosol] + H+ [cytosol]. glycolate transport via proton symport, reversible, periplasmatic, no gene assigned.
- Gly-Cys [extracellular space] <=> Gly-Cys [periplasm]. Gly-Cys diffusion extracellular to periplasm, no gene assigned.
- ATP [cytosol] + Gly-Cys [periplasm] + H2O [cytosol] => ADP [cytosol] + Gly-Cys [cytosol] + H+ [cytosol] + phosphate [cytosol]. Gly-Cys ABC transporter, periplasmatic, no gene assigned.
- Glycerol [extracellular space] <=> Glycerol [periplasm]. Glycerol diffusion extracellular to periplasm, no gene assigned.
- Glycerol [cytosol] <=> Glycerol [periplasm]. Glycerol Transport via Channel, periplasmatic, no gene assigned.
- Glycyl-L-glutamine [extracellular space] <=> Glycyl-L-glutamine [periplasm]. Glycyl-L-glutamine diffusion extracellular to periplasm, no gene assigned.
- ATP [cytosol] + Glycyl-L-glutamine [periplasm] + H2O [cytosol] => ADP [cytosol] + Glycyl-L-glutamine [cytosol] + H+ [cytosol] + phosphate [cytosol]. Glycyl-L-glutamine transport via ABC system, periplasmatic, no gene assigned.
- Glycyl-L-glutamate [extracellular space] <=> Glycyl-L-glutamate [periplasm]. Glycyl-L-glutamate diffusion extracellular to periplasm, no gene assigned.
- ATP [cytosol] + Glycyl-L-glutamate [periplasm] + H2O [cytosol] => ADP [cytosol] + Glycyl-L-glutamate [cytosol] + H+ [cytosol] + phosphate [cytosol]. Glycyl-L-glutamate transport via ABC system, periplasmatic, no gene assigned.
- Glycylleucine [extracellular space] <=> Glycylleucine [periplasm]. Glycylleucine diffusion extracellular to periplasm, no gene assigned.
- Glycylleucine [periplasm] + H+ [periplasm] => Glycylleucine [cytosol] + H+ [cytosol]. Transport of Glycylleucine by the Apical Pept1 Amino Acid Transporters, periplasmatic, no gene assigned.
- Glycyl-L-methionine [extracellular space] <=> Glycyl-L-methionine [periplasm]. Glycyl-L-methionine diffusion extracellular to periplasm, no gene assigned.
- ATP [cytosol] + Glycyl-L-methionine [periplasm] + H2O [cytosol] => ADP [cytosol] + Glycyl-L-methionine [cytosol] + H+ [cytosol] + phosphate [cytosol]. Glycyl-L-methionine transport via ABC system, periplasmatic, no gene assigned.
- Glycylphenylalanine [extracellular space] <=> Glycylphenylalanine [periplasm]. Glycylphenylalanine diffusion extracellular to periplasm, no gene assigned.
- ATP [cytosol] + Glycylphenylalanine [periplasm] + H2O [cytosol] => ADP [cytosol] + Glycylphenylalanine [cytosol] + H+ [cytosol] + phosphate [cytosol]. Glycyl-L-phenylalanine transport via ABC system, periplasmatic, no gene assigned.
- Glycylproline [extracellular space] <=> Glycylproline [periplasm]. Glycylproline diffusion extracellular to periplasm, no gene assigned.
- ATP [cytosol] + Glycylproline [periplasm] + H2O [cytosol] => ADP [cytosol] + Glycylproline [cytosol] + H+ [cytosol] + phosphate [cytosol]. Glycyl-L-proline transport via ABC system, periplasmatic, no gene assigned.
- Glycyl-L-tyrosine [extracellular space] <=> Glycyl-L-tyrosine [periplasm]. Glycyl-L-tyrosine diffusion extracellular to periplasm, no gene assigned.
- ATP [cytosol] + Glycyl-L-tyrosine [periplasm] + H2O [cytosol] => ADP [cytosol] + Glycyl-L-tyrosine [cytosol] + H+ [cytosol] + phosphate [cytosol]. Glycyl-L-tyrosine transport via ABC system, periplasmatic, no gene assigned.
- Glycine [extracellular space] <=> Glycine [periplasm]. Glycine diffusion extracellular to periplasm, no gene assigned.
- Glycine [periplasm] + H+ [periplasm] <=> Glycine [cytosol] + H+ [cytosol]. Glycine Reversible Transport via Proton Symport, periplasmatic, no gene assigned.
- Gemfibrozil 1-O-Beta-Glucuronide [extracellular space] <=> Gemfibrozil 1-O-Beta-Glucuronide [periplasm]. Gemfibrozil 1-O-Beta-Glucuronide diffusion extracellular to periplasm, no gene assigned.
- Gemfibrozil 1-O-Beta-Glucuronide [periplasm] + H+ [periplasm] => Gemfibrozil 1-O-Beta-Glucuronide [cytosol] + H+ [cytosol]. Glucuronate transport in via proton symport Gemfibrozil 1-O-Beta-Glucuronide, periplasmatic, no gene assigned.
- M3 Glucuronide [extracellular space] <=> M3 Glucuronide [periplasm]. M3 Glucuronide diffusion extracellular to periplasm, no gene assigned.
- M3 Glucuronide [periplasm] + H+ [periplasm] => M3 Glucuronide [cytosol] + H+ [cytosol]. Glucuronate transport in via proton symport M3 Glucuronide, periplasmatic, no gene assigned.
- Gemfibrozil M3 (Benzoic Acid Metabolite) [cytosol] => Gemfibrozil M3 (Benzoic Acid Metabolite) [periplasm]. beta-glucuronidase reaction product export Gemfibrozil M3 (Benzoic Acid Metabolite), periplasmatic, no gene assigned.
- Gemfibrozil M3 (Benzoic Acid Metabolite) [extracellular space] <=> Gemfibrozil M3 (Benzoic Acid Metabolite) [periplasm]. Gemfibrozil M3 (Benzoic Acid Metabolite) diffusion extracellular to periplasm, no gene assigned.
- M2 Glucuronide [extracellular space] <=> M2 Glucuronide [periplasm]. M2 Glucuronide diffusion extracellular to periplasm, no gene assigned.
- M2 Glucuronide [periplasm] + H+ [periplasm] => M2 Glucuronide [cytosol] + H+ [cytosol]. Glucuronate transport in via proton symport M2 Glucuronide, periplasmatic, no gene assigned.
- Gemfibrozil M2 (Benzyl Alcohol Metabolite) [cytosol] => Gemfibrozil M2 (Benzyl Alcohol Metabolite) [periplasm]. beta-glucuronidase reaction product export Gemfibrozil M2 (Benzyl Alcohol Metabolite), periplasmatic, no gene assigned.
- Gemfibrozil M2 (Benzyl Alcohol Metabolite) [extracellular space] <=> Gemfibrozil M2 (Benzyl Alcohol Metabolite) [periplasm]. Gemfibrozil M2 (Benzyl Alcohol Metabolite) diffusion extracellular to periplasm, no gene assigned.
- M1 Glucuronide [extracellular space] <=> M1 Glucuronide [periplasm]. M1 Glucuronide diffusion extracellular to periplasm, no gene assigned.
- M1 Glucuronide [periplasm] + H+ [periplasm] => M1 Glucuronide [cytosol] + H+ [cytosol]. Glucuronate transport in via proton symport M1 Glucuronide, periplasmatic, no gene assigned.
- Gemfibrozil M1 (4-Ring Hydroxylated Metabolite) [cytosol] => Gemfibrozil M1 (4-Ring Hydroxylated Metabolite) [periplasm]. beta-glucuronidase reaction product export Gemfibrozil M1 (4-Ring Hydroxylated Metabolite), periplasmatic, no gene assigned.
- Gemfibrozil M1 (4-Ring Hydroxylated Metabolite) [extracellular space] <=> Gemfibrozil M1 (4-Ring Hydroxylated Metabolite) [periplasm]. Gemfibrozil M1 (4-Ring Hydroxylated Metabolite) diffusion extracellular to periplasm, no gene assigned.
- Gemfibrozil [cytosol] => Gemfibrozil [periplasm]. beta-glucuronidase reaction product export Gemfibrozil, periplasmatic, no gene assigned.
- Gemfibrozil [extracellular space] <=> Gemfibrozil [periplasm]. Gemfibrozil diffusion extracellular to periplasm, no gene assigned.
- Guanosine [extracellular space] <=> Guanosine [periplasm]. Guanosine diffusion extracellular to periplasm, no gene assigned.
- Guanosine [periplasm] + H+ [periplasm] <=> Guanosine [cytosol] + H+ [cytosol]. Guanosine Transport in via Proton Symport Reversible, periplasmatic, no gene assigned.
- glucuronide-thiomethyl-acetaminophen conjugate [extracellular space] <=> glucuronide-thiomethyl-acetaminophen conjugate [periplasm]. glucuronide-thiomethyl-acetaminophen conjugate diffusion extracellular to periplasm, no gene assigned.
- glucuronide-thiomethyl-acetaminophen conjugate [periplasm] + H+ [periplasm] => glucuronide-thiomethyl-acetaminophen conjugate [cytosol] + H+ [cytosol]. Glucuronate transport in via proton symport glucuronide-thiomethyl-acetaminophen conjugate, periplasmatic, no gene assigned.
- H2O [extracellular space] <=> H2O [periplasm]. Water diffusion extracellular to periplasm, no gene assigned.
- H2O [periplasm] <=> H2O [cytosol]. H2O Transport via Diffusion, periplasmatic, no gene assigned.
- Hydrogen [cytosol] <=> Hydrogen [periplasm]. hydrogen transport, periplasmatic, no gene assigned.
- Hydrogen [extracellular space] <=> Hydrogen [periplasm]. Hydrogen diffusion extracellular to periplasm, no gene assigned.
- Hexadecanoate (n-C16:0) [extracellular space] <=> Hexadecanoate (n-C16:0) [periplasm]. Hexadecanoate (n-C16:0) diffusion extracellular to periplasm, no gene assigned.
- H+ [periplasm] + Hexadecanoate (n-C16:0) [periplasm] => H+ [cytosol] + Hexadecanoate (n-C16:0) [cytosol]. Hexadecanoate transport via proton symport, periplasmatic, no gene assigned.
- hexanesulfonate [extracellular space] <=> hexanesulfonate [periplasm]. hexanesulfonate diffusion extracellular to periplasm, no gene assigned.
- ATP [cytosol] + H2O [cytosol] + hexanesulfonate [periplasm] => ADP [cytosol] + H+ [cytosol] + hexanesulfonate [cytosol] + phosphate [cytosol]. hexanesulfonate transport via ABC system, periplasmatic, no gene assigned.
- ATP [cytosol] + H2O [cytosol] + Hg2+ [cytosol] => ADP [cytosol] + H+ [cytosol] + Hg2+ [periplasm] + phosphate [cytosol]. Mercury (Hg+2) ABC transporter, periplasmatic, no gene assigned.
- Hg2+ [extracellular space] <=> Hg2+ [periplasm]. Hg2+ diffusion extracellular to periplasm, no gene assigned.
- L-histidine [extracellular space] <=> L-histidine [periplasm]. L-histidine diffusion extracellular to periplasm, no gene assigned.
- L-histidine [cytosol] <=> L-histidine [periplasm]. Transport of L-Histidine by Y+ Transporter, periplasmatic, no gene assigned.
- ATP [cytosol] + H2O [cytosol] + L-histidine [periplasm] => ADP [cytosol] + H+ [cytosol] + L-histidine [cytosol] + phosphate [cytosol]. L-histidine transport via ABC system, periplasmatic (EC 3.6.3.21), no gene assigned.
- H+ [periplasm] + L-histidine [periplasm] => H+ [cytosol] + L-histidine [cytosol]. L histidine transport in via proton symport, periplasmatic, no gene assigned.
- Hesperetin 3,7-Diglucuronide [extracellular space] <=> Hesperetin 3,7-Diglucuronide [periplasm]. Hesperetin 3,7-Diglucuronide diffusion extracellular to periplasm, no gene assigned.
- H+ [periplasm] + Hesperetin 3,7-Diglucuronide [periplasm] => H+ [cytosol] + Hesperetin 3,7-Diglucuronide [cytosol]. Glucuronate transport in via proton symport Hesperetin 3 7-Diglucuronide, periplasmatic, no gene assigned.
- Hesperetin 3-O-Glucuronide 7-Sulfate [extracellular space] <=> Hesperetin 3-O-Glucuronide 7-Sulfate [periplasm]. Hesperetin 3-O-Glucuronide 7-Sulfate diffusion extracellular to periplasm, no gene assigned.
- H+ [periplasm] + Hesperetin 3-O-Glucuronide 7-Sulfate [periplasm] => H+ [cytosol] + Hesperetin 3-O-Glucuronide 7-Sulfate [cytosol]. Glucuronate transport in via proton symport Hesperetin 3-O-Glucuronide 7-Sulfate, periplasmatic, no gene assigned.
- Hesperetin 3-O-Glucuronide (Aglycone Of Hesperidin) [extracellular space] <=> Hesperetin 3-O-Glucuronide (Aglycone Of Hesperidin) [periplasm]. Hesperetin 3-O-Glucuronide (Aglycone Of Hesperidin) diffusion extracellular to periplasm, no gene assigned.
- H+ [periplasm] + Hesperetin 3-O-Glucuronide (Aglycone Of Hesperidin) [periplasm] => H+ [cytosol] + Hesperetin 3-O-Glucuronide (Aglycone Of Hesperidin) [cytosol]. Glucuronate transport in via proton symport Hesperetin 3-O-Glucuronide (Aglycone Of Hesperidin), periplasmatic, no gene assigned.
- Hesperetin 3-O-Glucuronide (Aglycone Of Hesperidin) [cytosol] => Hesperetin 3-O-Glucuronide (Aglycone Of Hesperidin) [periplasm]. beta-glucuronidase reaction product export Hesperetin 3-O-Glucuronide (Aglycone Of Hesperidin), periplasmatic, no gene assigned.
- Hesperetin 3-O-Sulfate [cytosol] => Hesperetin 3-O-Sulfate [periplasm]. beta-glucuronidase reaction product export Hesperetin 3-O-Sulfate, periplasmatic, no gene assigned.
- Hesperetin 3-O-Sulfate [extracellular space] <=> Hesperetin 3-O-Sulfate [periplasm]. Hesperetin 3-O-Sulfate diffusion extracellular to periplasm, no gene assigned.
- Hesperetin 7-O-Glucuronide 3-Sulfate [extracellular space] <=> Hesperetin 7-O-Glucuronide 3-Sulfate [periplasm]. Hesperetin 7-O-Glucuronide 3-Sulfate diffusion extracellular to periplasm, no gene assigned.
- H+ [periplasm] + Hesperetin 7-O-Glucuronide 3-Sulfate [periplasm] => H+ [cytosol] + Hesperetin 7-O-Glucuronide 3-Sulfate [cytosol]. Glucuronate transport in via proton symport Hesperetin 7-O-Glucuronide 3-Sulfate, periplasmatic, no gene assigned.
- Hesperetin 7-O-Glucuronide (Aglycone Of Hesperidin) [extracellular space] <=> Hesperetin 7-O-Glucuronide (Aglycone Of Hesperidin) [periplasm]. Hesperetin 7-O-Glucuronide (Aglycone Of Hesperidin) diffusion extracellular to periplasm, no gene assigned.
- H+ [periplasm] + Hesperetin 7-O-Glucuronide (Aglycone Of Hesperidin) [periplasm] => H+ [cytosol] + Hesperetin 7-O-Glucuronide (Aglycone Of Hesperidin) [cytosol]. Glucuronate transport in via proton symport Hesperetin 7-O-Glucuronide (Aglycone Of Hesperidin), periplasmatic, no gene assigned.
- Hesperetin 7-O-Glucuronide (Aglycone Of Hesperidin) [cytosol] => Hesperetin 7-O-Glucuronide (Aglycone Of Hesperidin) [periplasm]. beta-glucuronidase reaction product export Hesperetin 7-O-Glucuronide (Aglycone Of Hesperidin), periplasmatic, no gene assigned.
- Hesperetin 7-O-Sulfate [cytosol] => Hesperetin 7-O-Sulfate [periplasm]. beta-glucuronidase reaction product export Hesperetin 7-O-Sulfate, periplasmatic, no gene assigned.
- Hesperetin 7-O-Sulfate [extracellular space] <=> Hesperetin 7-O-Sulfate [periplasm]. Hesperetin 7-O-Sulfate diffusion extracellular to periplasm, no gene assigned.
- Hesperetin [cytosol] => Hesperetin [periplasm]. beta-glucuronidase reaction product export Hesperetin, periplasmatic, no gene assigned.
- Hesperetin [extracellular space] <=> Hesperetin [periplasm]. Hesperetin diffusion extracellular to periplasm, no gene assigned.
- Hypoxanthine [extracellular space] <=> Hypoxanthine [periplasm]. Hypoxanthine diffusion extracellular to periplasm, no gene assigned.
- Hypoxanthine [periplasm] => Hypoxanthine [cytosol]. Hypoxanthine transport irreversible, periplasmatic, no gene assigned.
- H+ [extracellular space] <=> H+ [periplasm]. proton diffusion extracellular to periplasm, no gene assigned.
- ibuprofen acyl glucuronide [extracellular space] <=> ibuprofen acyl glucuronide [periplasm]. ibuprofen acyl glucuronide diffusion extracellular to periplasm, no gene assigned.
- H+ [periplasm] + ibuprofen acyl glucuronide [periplasm] => H+ [cytosol] + ibuprofen acyl glucuronide [cytosol]. Glucuronate transport in via proton symport ibuprofen acyl glucuronide, periplasmatic, no gene assigned.
- ibuprofen-S [cytosol] => ibuprofen-S [periplasm]. beta-glucuronidase reaction product export ibuprofen-S, periplasmatic, no gene assigned.
- ibuprofen-S [extracellular space] <=> ibuprofen-S [periplasm]. ibuprofen-S diffusion extracellular to periplasm, no gene assigned.
- L-Idonate [extracellular space] <=> L-Idonate [periplasm]. L-Idonate diffusion extracellular to periplasm, no gene assigned.
- H+ [periplasm] + L-Idonate [periplasm] <=> H+ [cytosol] + L-Idonate [cytosol]. L-idonate transport via proton symport, reversible, periplasmatic (EC 3.6.3), no gene assigned.
- L-isoleucine [extracellular space] <=> L-isoleucine [periplasm]. L-isoleucine diffusion extracellular to periplasm, no gene assigned.
- ATP [cytosol] + H2O [cytosol] + L-isoleucine [periplasm] => ADP [cytosol] + H+ [cytosol] + L-isoleucine [cytosol] + phosphate [cytosol]. L-isoleucine transport via ABC system, periplasmatic, no gene assigned.
- H+ [periplasm] + L-isoleucine [periplasm] <=> H+ [cytosol] + L-isoleucine [cytosol]. L-isoleucine reversible transport via proton symport, periplasmatic, no gene assigned.
- Indomethacin Glucuronide [extracellular space] <=> Indomethacin Glucuronide [periplasm]. Indomethacin Glucuronide diffusion extracellular to periplasm, no gene assigned.
- H+ [periplasm] + Indomethacin Glucuronide [periplasm] => H+ [cytosol] + Indomethacin Glucuronide [cytosol]. Glucuronate transport in via proton symport Indomethacin Glucuronide, periplasmatic, no gene assigned.
- Indomethacin [cytosol] => Indomethacin [periplasm]. beta-glucuronidase reaction product export Indomethacin, periplasmatic, no gene assigned.
- Indomethacin [extracellular space] <=> Indomethacin [periplasm]. Indomethacin diffusion extracellular to periplasm, no gene assigned.
- indole-3-acetate [extracellular space] <=> indole-3-acetate [periplasm]. indole-3-acetate diffusion extracellular to periplasm, no gene assigned.
- H+ [periplasm] + indole-3-acetate [periplasm] <=> H+ [cytosol] + indole-3-acetate [cytosol]. Indole-3-acetate transport in via proton symport reversible, periplasmatic, no gene assigned.
- Indole [extracellular space] <=> Indole [periplasm]. Indole diffusion extracellular to periplasm, no gene assigned.
- H+ [periplasm] + Indole [periplasm] <=> H+ [cytosol] + Indole [cytosol]. Indole transport via proton symport, reversible, periplasmatic, no gene assigned.
- Inosine [extracellular space] <=> Inosine [periplasm]. Inosine diffusion extracellular to periplasm, no gene assigned.
- H+ [periplasm] + Inosine [periplasm] <=> H+ [cytosol] + Inosine [cytosol]. Inosine Transport in via Proton Symport, Reversible, periplasmatic, no gene assigned.
- Indanyl Glucuronide M1 [extracellular space] <=> Indanyl Glucuronide M1 [periplasm]. Indanyl Glucuronide M1 diffusion extracellular to periplasm, no gene assigned.
- H+ [periplasm] + Indanyl Glucuronide M1 [periplasm] => H+ [cytosol] + Indanyl Glucuronide M1 [cytosol]. Glucuronate transport in via proton symport Indanyl Glucuronide M1, periplasmatic, no gene assigned.
- Indinavir [cytosol] => Indinavir [periplasm]. beta-glucuronidase reaction product export Indinavir, periplasmatic, no gene assigned.
- Indinavir [extracellular space] <=> Indinavir [periplasm]. Indinavir diffusion extracellular to periplasm, no gene assigned.
- Isethionic acid [extracellular space] <=> Isethionic acid [periplasm]. Isethionic acid diffusion extracellular to periplasm, no gene assigned.
- ATP [cytosol] + H2O [cytosol] + Isethionic acid [periplasm] => ADP [cytosol] + H+ [cytosol] + Isethionic acid [cytosol] + phosphate [cytosol]. isethionate transport via ABC system, periplasmatic, no gene assigned.
- Isoniazid [extracellular space] <=> Isoniazid [periplasm]. Isoniazid diffusion extracellular to periplasm, no gene assigned.
- Isoniazid [periplasm] <=> Isoniazid [cytosol]. Isoniazid permease, periplasmatic, no gene assigned.
- Isosorbide 5-Mononitrate 2-Beta-D-Glucuronide [extracellular space] <=> Isosorbide 5-Mononitrate 2-Beta-D-Glucuronide [periplasm]. Isosorbide 5-Mononitrate 2-Beta-D-Glucuronide diffusion extracellular to periplasm, no gene assigned.
- H+ [periplasm] + Isosorbide 5-Mononitrate 2-Beta-D-Glucuronide [periplasm] => H+ [cytosol] + Isosorbide 5-Mononitrate 2-Beta-D-Glucuronide [cytosol]. Glucuronate transport in via proton symport Isosorbide 5-Mononitrate 2-Beta-D-Glucuronide, periplasmatic, no gene assigned.
- Isosorbide 5-Mononitrate [cytosol] => Isosorbide 5-Mononitrate [periplasm]. beta-glucuronidase reaction product export Isosorbide 5-Mononitrate, periplasmatic, no gene assigned.
- Isosorbide 5-Mononitrate [extracellular space] <=> Isosorbide 5-Mononitrate [periplasm]. Isosorbide 5-Mononitrate  diffusion extracellular to periplasm, no gene assigned.
- Ketoprofen Glucuronide [extracellular space] <=> Ketoprofen Glucuronide [periplasm]. Ketoprofen Glucuronide diffusion extracellular to periplasm, no gene assigned.
- H+ [periplasm] + Ketoprofen Glucuronide [periplasm] => H+ [cytosol] + Ketoprofen Glucuronide [cytosol]. Glucuronate transport in via proton symport Ketoprofen Glucuronide, periplasmatic, no gene assigned.
- Ketoprofen (2-(3-Benzoylphenyl)Propionic Acid) [cytosol] => Ketoprofen (2-(3-Benzoylphenyl)Propionic Acid) [periplasm]. beta-glucuronidase reaction product export Ketoprofen (2-(3-Benzoylphenyl)Propionic Acid), periplasmatic, no gene assigned.
- Ketoprofen (2-(3-Benzoylphenyl)Propionic Acid) [extracellular space] <=> Ketoprofen (2-(3-Benzoylphenyl)Propionic Acid) [periplasm]. Ketoprofen (2-(3-Benzoylphenyl)Propionic Acid) diffusion extracellular to periplasm, no gene assigned.
- potassium [extracellular space] <=> potassium [periplasm]. potassium diffusion extracellular to periplasm, no gene assigned.
- potassium [periplasm] <=> potassium [cytosol]. potassium transport via uniport reversible (facilitated diffusion), periplasmatic, no gene assigned.
- H+ [periplasm] + potassium [cytosol] => H+ [cytosol] + potassium [periplasm]. potassium proton antiporter irreversible, periplasmatic, no gene assigned.
- Lactulose [extracellular space] <=> Lactulose [periplasm]. Lactulose diffusion extracellular to periplasm, no gene assigned.
- H+ [periplasm] + Lactulose [periplasm] <=> H+ [cytosol] + Lactulose [cytosol]. Lactulose transport via proton symport, periplasmatic, no gene assigned.
- D-lactate [extracellular space] <=> D-lactate [periplasm]. D-lactate diffusion extracellular to periplasm, no gene assigned.
- H+ [periplasm] + D-lactate [periplasm] <=> H+ [cytosol] + D-lactate [cytosol]. D-Lactate Transport via Proton Symport, periplasmatic, no gene assigned.
- L-lactate [extracellular space] <=> L-lactate [periplasm]. L-lactate diffusion extracellular to periplasm, no gene assigned.
- H+ [periplasm] + L-lactate [periplasm] <=> H+ [cytosol] + L-lactate [cytosol]. L-Lactate Reversible Transport via Proton Symport, periplasmatic, no gene assigned.
- Lactose [extracellular space] <=> Lactose [periplasm]. Lactose diffusion extracellular to periplasm, no gene assigned.
- ATP [cytosol] + H2O [cytosol] + Lactose [periplasm] => ADP [cytosol] + H+ [cytosol] + Lactose [cytosol] + phosphate [cytosol]. lactose transport via ABC system (import), periplasmatic, no gene assigned.
- H+ [periplasm] + Lactose [periplasm] <=> H+ [cytosol] + Lactose [cytosol]. Lactose transport via proton symport, periplasmatic, no gene assigned.
- L-cysteate(1-) [extracellular space] <=> L-cysteate(1-) [periplasm]. L-cysteate(1-) diffusion extracellular to periplasm, no gene assigned.
- L-cysteate(1-) [periplasm] + ATP [cytosol] + H2O [cytosol] => L-cysteate(1-) [cytosol] + ADP [cytosol] + H+ [cytosol] + phosphate [cytosol]. L-cysteate transport via ABC system, periplasmatic, no gene assigned.
- L-leucine [extracellular space] <=> L-leucine [periplasm]. L-leucine diffusion extracellular to periplasm, no gene assigned.
- ATP [cytosol] + H2O [cytosol] + L-leucine [periplasm] => ADP [cytosol] + H+ [cytosol] + L-leucine [cytosol] + phosphate [cytosol]. L-leucine transport via ABC system, periplasmatic, no gene assigned.
- H+ [periplasm] + L-leucine [periplasm] <=> H+ [cytosol] + L-leucine [cytosol]. L-leucine reversible transport via proton symport, periplasmatic, no gene assigned.
- Losartan-E3174/ losartan-M6 [cytosol] => Losartan-E3174/ losartan-M6 [periplasm]. beta-glucuronidase reaction product export Losartan-E3174/ losartan-M6, periplasmatic, no gene assigned.
- Losartan-E3174/ losartan-M6 [extracellular space] <=> Losartan-E3174/ losartan-M6 [periplasm]. Losartan-E3174/ losartan-M6 diffusion extracellular to periplasm, no gene assigned.
- Losartan-N1-glucuronide [extracellular space] <=> Losartan-N1-glucuronide [periplasm]. Losartan-N1-glucuronide diffusion extracellular to periplasm, no gene assigned.
- H+ [periplasm] + Losartan-N1-glucuronide [periplasm] => H+ [cytosol] + Losartan-N1-glucuronide [cytosol]. Glucuronate transport in via proton symport Losartan-N1-glucuronide, periplasmatic, no gene assigned.
- Losartan-M4 (glucuronide derivative) [extracellular space] <=> Losartan-M4 (glucuronide derivative) [periplasm]. Losartan-M4 (glucuronide derivative) diffusion extracellular to periplasm, no gene assigned.
- H+ [periplasm] + Losartan-M4 (glucuronide derivative) [periplasm] => H+ [cytosol] + Losartan-M4 (glucuronide derivative) [cytosol]. Glucuronate transport in via proton symport Losartan-M4 (glucuronide derivative), periplasmatic, no gene assigned.
- Losartan-N2-glucuronide / Losartan-M7 [extracellular space] <=> Losartan-N2-glucuronide / Losartan-M7 [periplasm]. Losartan-N2-glucuronide / Losartan-M7 diffusion extracellular to periplasm, no gene assigned.
- H+ [periplasm] + Losartan-N2-glucuronide / Losartan-M7 [periplasm] => H+ [cytosol] + Losartan-N2-glucuronide / Losartan-M7 [cytosol]. Glucuronate transport in via proton symport Losartan-N2-glucuronide / Losartan-M7, periplasmatic, no gene assigned.
- Losartan [cytosol] => Losartan [periplasm]. beta-glucuronidase reaction product export Losartan, periplasmatic, no gene assigned.
- Losartan [extracellular space] <=> Losartan [periplasm]. Losartan diffusion extracellular to periplasm, no gene assigned.
- Glycodeoxycholic Acid [extracellular space] <=> Glycodeoxycholic Acid [periplasm]. Glycodeoxycholic Acid diffusion extracellular to periplasm, no gene assigned.
- Maltohexaose [extracellular space] <=> Maltohexaose [periplasm]. Maltohexaose diffusion extracellular to periplasm, no gene assigned.
- ATP [cytosol] + H2O [cytosol] + Maltohexaose [periplasm] => ADP [cytosol] + H+ [cytosol] + Maltohexaose [cytosol] + phosphate [cytosol]. maltohexaose transport via ABC system, periplasmatic, no gene assigned.
- maltotriose [extracellular space] <=> maltotriose [periplasm]. maltotriose diffusion extracellular to periplasm, no gene assigned.
- ATP [cytosol] + H2O [cytosol] + maltotriose [periplasm] => ADP [cytosol] + H+ [cytosol] + maltotriose [cytosol] + phosphate [cytosol]. Maltotriose transport via ABC system, periplasmatic (EC 3.6.3), no gene assigned.
- Maltose [extracellular space] <=> Maltose [periplasm]. Maltose diffusion extracellular to periplasm, no gene assigned.
- ATP [cytosol] + H2O [cytosol] + Maltose [periplasm] => ADP [cytosol] + H+ [cytosol] + Maltose [cytosol] + phosphate [cytosol]. maltose transport via ABC system, periplasmatic (EC 3.6.3.19), no gene assigned.
- Maltose [periplasm] + Phosphoenolpyruvate [cytosol] => Maltose 6-phosphate [cytosol] + Pyruvate [cytosol]. maltose transport via PEP:Pyr PTS, periplasmatic, no gene assigned.
- L-malate [extracellular space] <=> L-malate [periplasm]. (S)-malate(2-) diffusion extracellular to periplasm, no gene assigned.
- 2 H+ [periplasm] + L-malate [periplasm] => 2 H+ [cytosol] + L-malate [cytosol]. Malate transport via proton symport (2 H), periplasmatic, no gene assigned.
- H+ [periplasm] + L-malate [periplasm] <=> H+ [cytosol] + L-malate [cytosol]. L-malate reversible transport via proton symport, periplasmatic, no gene assigned.
- D-Mannose 6-phosphate [extracellular space] <=> D-Mannose 6-phosphate [periplasm]. D-Mannose 6-phosphate diffusion extracellular to periplasm, no gene assigned.
- D-Mannose 6-phosphate [periplasm] + 2 phosphate [cytosol] => D-Mannose 6-phosphate [cytosol] + 2 phosphate [periplasm]. Mannose-6-phosphate transport via phosphate antiport, periplasmatic, no gene assigned.
- mannotriose (beta-1,4) [extracellular space] <=> mannotriose (beta-1,4) [periplasm]. mannotriose (beta-1,4) diffusion extracellular to periplasm, no gene assigned.
- ATP [cytosol] + H2O [cytosol] + mannotriose (beta-1,4) [periplasm] => ADP [cytosol] + H+ [cytosol] + mannotriose (beta-1,4) [cytosol] + phosphate [cytosol]. mannotriose transport via ABC transporter, periplasmatic, no gene assigned.
- D-Mannose [extracellular space] <=> D-Mannose [periplasm]. D-Mannose diffusion extracellular to periplasm, no gene assigned.
- ATP [cytosol] + H2O [cytosol] + D-Mannose [periplasm] => ADP [cytosol] + H+ [cytosol] + D-Mannose [cytosol] + phosphate [cytosol]. mannose transport via ABC transporter, periplasmatic, no gene assigned.
- D-Mannose [periplasm] + Phosphoenolpyruvate [cytosol] => D-Mannose 6-phosphate [cytosol] + Pyruvate [cytosol]. D-mannose transport via PEP:Pyr PTS, periplasmatic, no gene assigned.
- Midazolam-Glucuronide [extracellular space] <=> Midazolam-Glucuronide [periplasm]. Midazolam-Glucuronide diffusion extracellular to periplasm, no gene assigned.
- H+ [periplasm] + Midazolam-Glucuronide [periplasm] => H+ [cytosol] + Midazolam-Glucuronide [cytosol]. Glucuronate transport in via proton symport Midazolam-glucuronide, periplasmatic, no gene assigned.
- Midazolam Glucuronide [extracellular space] <=> Midazolam Glucuronide [periplasm]. Midazolam Glucuronide diffusion extracellular to periplasm, no gene assigned.
- H+ [periplasm] + Midazolam Glucuronide [periplasm] => H+ [cytosol] + Midazolam Glucuronide [cytosol]. Glucuronate transport in via proton symport Midazolam Glucuronide, periplasmatic, no gene assigned.
- Midazolam [cytosol] => Midazolam [periplasm]. beta-glucuronidase reaction product export Midazolam, periplasmatic, no gene assigned.
- Midazolam [extracellular space] <=> Midazolam [periplasm]. Midazolam diffusion extracellular to periplasm, no gene assigned.
- Melibiose [extracellular space] <=> Melibiose [periplasm]. Melibiose diffusion extracellular to periplasm, no gene assigned.
- H+ [periplasm] + Melibiose [periplasm] <=> H+ [cytosol] + Melibiose [cytosol]. Melibiose transport in via symport, reversible, periplasmatic, no gene assigned.
- methanol [extracellular space] <=> methanol [periplasm]. methanol diffusion extracellular to periplasm, no gene assigned.
- methanol [periplasm] <=> methanol [cytosol]. Methanol Diffusion, periplasmatic, no gene assigned.
- L-methionyl-L-alanine [extracellular space] <=> L-methionyl-L-alanine [periplasm]. L-methionyl-L-alanine diffusion extracellular to periplasm, no gene assigned.
- ATP [cytosol] + H2O [cytosol] + L-methionyl-L-alanine [periplasm] => ADP [cytosol] + H+ [cytosol] + L-methionyl-L-alanine [cytosol] + phosphate [cytosol]. L-methionyl-L-alanine transport via ABC system, periplasmatic, no gene assigned.
- L-methionine-R-sulfoxide [extracellular space] <=> L-methionine-R-sulfoxide [periplasm]. L-methionine-R-sulfoxide diffusion extracellular to periplasm, no gene assigned.
- ATP [cytosol] + H2O [cytosol] + L-methionine-R-sulfoxide [periplasm] => ADP [cytosol] + H+ [cytosol] + L-methionine-R-sulfoxide [cytosol] + phosphate [cytosol]. L-methionine R-oxide transport via ABC system, periplasmatic, no gene assigned.
- L-Methionine Sulfoxide [extracellular space] <=> L-Methionine Sulfoxide [periplasm]. L-Methionine Sulfoxide diffusion extracellular to periplasm, no gene assigned.
- ATP [cytosol] + H2O [cytosol] + L-Methionine Sulfoxide [periplasm] => ADP [cytosol] + H+ [cytosol] + L-Methionine Sulfoxide [cytosol] + phosphate [cytosol]. L-methionine S-oxide transport via ABC system, periplasmatic, no gene assigned.
- D-Methionine [extracellular space] <=> D-Methionine [periplasm]. D-Methionine diffusion extracellular to periplasm, no gene assigned.
- ATP [cytosol] + H2O [cytosol] + D-Methionine [periplasm] => ADP [cytosol] + H+ [cytosol] + D-Methionine [cytosol] + phosphate [cytosol]. D-methionine transport via ABC system, periplasmatic, no gene assigned.
- L-methionine [extracellular space] <=> L-methionine [periplasm]. L-methionine diffusion extracellular to periplasm, no gene assigned.
- ATP [cytosol] + H2O [cytosol] + L-methionine [periplasm] => ADP [cytosol] + H+ [cytosol] + L-methionine [cytosol] + phosphate [cytosol]. L-methionine transport via ABC system, periplasmatic, no gene assigned.
- magnesium [extracellular space] <=> magnesium [periplasm]. magnesium diffusion extracellular to periplasm, no gene assigned.
- ATP [cytosol] + H2O [cytosol] + magnesium [periplasm] => ADP [cytosol] + H+ [cytosol] + magnesium [cytosol] + phosphate [cytosol]. magnesium transport via ABC system, periplasmatic, no gene assigned.
- magnesium [cytosol] <=> magnesium [periplasm]. magnesium transport in/out via permease (no H+), periplasmatic, no gene assigned.
- Misonidazole Glucuronide [extracellular space] <=> Misonidazole Glucuronide [periplasm]. Misonidazole Glucuronide diffusion extracellular to periplasm, no gene assigned.
- H+ [periplasm] + Misonidazole Glucuronide [periplasm] => H+ [cytosol] + Misonidazole Glucuronide [cytosol]. Glucuronate transport in via proton symport Misonidazole Glucuronide, periplasmatic, no gene assigned.
- Misonidazole [cytosol] => Misonidazole [periplasm]. beta-glucuronidase reaction product export Misonidazole, periplasmatic, no gene assigned.
- Misonidazole [extracellular space] <=> Misonidazole [periplasm]. Misonidazole diffusion extracellular to periplasm, no gene assigned.
- Menaquinone 8 [cytosol] <=> Menaquinone 8 [periplasm]. Menaquinone Secretion/ Uptake (Menaquinone 8), periplasmatic, no gene assigned.
- Menaquinone 8 [extracellular space] <=> Menaquinone 8 [periplasm]. Menaquinone 8 diffusion extracellular to periplasm, no gene assigned.

Subsystem: Transport, periplasmatic